Starch and sucrose metabolism in Streptococcus pneumoniae 2070035
Subsystem of AGORA2 Streptococcus pneumoniae 2070035, a genome-scale metabolic model of Streptococcus pneumoniae 2070035, version 2.01. It holds 19 reactions and 7 genes.

1. Amylomaltase (maltotriose) (AMALT1), EC 2.4.1.25
   Maltose + maltotriose => D-glucose + Maltotetraose  (cytosol)
   Genes: AMCSP03_RS12855

2. beta-glucosidase (methyl-alpha-D-glucoside) (MADGBG), EC 3.2.1.21
   H2O + alpha-Methyl-D-glucoside <=> D-glucose + methanol  (cytosol)
   Genes: AMCSP03_RS12370 or AMCSP03_RS04610

3. beta-glucosidase (MBDGBG), EC 3.2.1.21
   H2O + beta-Methylglucoside <=> D-glucose + methanol  (cytosol)
   Genes: AMCSP03_RS04610 or AMCSP03_RS12370

4. Amylomaltase (maltotetraose) (AMALT2), EC 2.4.1.25
   Maltose + Maltotetraose => D-glucose + maltopentaose  (cytosol)
   Genes: AMCSP03_RS12855

5. Amylomaltase (maltopentaose) (AMALT3), EC 2.4.1.25
   Maltose + maltopentaose => D-glucose + Maltohexaose  (cytosol)
   Genes: AMCSP03_RS12855

6. Amylomaltase (maltohexaose) (AMALT4), EC 2.4.1.25
   Maltose + Maltohexaose => D-glucose + maltoheptaose  (cytosol)
   Genes: AMCSP03_RS12855

7. Maltodextrin phosphorylase (maltoheptaose) (MLTP3), EC 2.4.1.1
   maltoheptaose + phosphate <=> D-Glucose 1-phosphate + Maltohexaose  (cytosol)
   Genes: AMCSP03_RS12850

8. Maltodextrin phosphorylase (maltopentaose) (MLTP1), EC 2.4.1.1
   maltopentaose + phosphate <=> D-Glucose 1-phosphate + Maltotetraose  (cytosol)
   Genes: AMCSP03_RS12850

9. Maltodextrin phosphorylase (maltohexaose) (MLTP2), EC 2.4.1.1
   Maltohexaose + phosphate <=> D-Glucose 1-phosphate + maltopentaose  (cytosol)
   Genes: AMCSP03_RS12850

10. Alpha-Amylase, Extracellular (Glygn2 -> Glygn4) (AMY2e)
   glycogen, structure 2 (glycogenin-1,6-{7[1,4-Glc], 4[1,4-Glc]}) + 8 H2O => 8 D-glucose + glycogen, structure 4 (glycogenin-1,6-{2[1,4-Glc], [1,4-Glc]})  (extracellular space)

11. Oligo-1, 6-Glucosidase (Glygn4 -> Glygn5), Extracellular (O16G1e)
   glycogen, structure 4 (glycogenin-1,6-{2[1,4-Glc], [1,4-Glc]}) + H2O => D-glucose + glycogen, structure 5 (glycogenin-2[1,4-Glc])  (extracellular space)

12. Glucoamylase, Extracellular (Glygn5 -> Malt) (GAMYe)
   glycogen, structure 5 (glycogenin-2[1,4-Glc]) + H2O => Tyr-194 of apo-glycogenin protein (primer for glycogen synthesis) + Maltose  (extracellular space)

13. 1,4-beta-D-Glucan glucohydrolase (BGLA), EC 3.2.1.21
   cellobiose + H2O => 2 D-glucose  (cytosol)
   Genes: AMCSP03_RS12370 or AMCSP03_RS04610

14. beta-fructofuranosidase (FFSD), EC 3.2.1.26
   H2O + Sucrose 6-phosphate => D-Fructose + D-Glucose 6-phosphate  (cytosol)

15. glycogen synthase (ADPGlc) (GLCS1), EC 2.4.1.21
   ADP alpha-D-glucoside(2-) => ADP + Glycogen + H+  (cytosol)
   Genes: AMCSP03_RS09115

16. glycogen phosphorylase (GLCP)
   Glycogen + phosphate => D-Glucose 1-phosphate  (cytosol)
   Genes: AMCSP03_RS12850

17. Alpha-Glucosidase (MALT), EC 3.2.1.20
   H2O + Maltose => 2 D-glucose  (cytosol)
   Genes: AMCSP03_RS04815

18. maltose-6-phosphate hydrolase (MALT6PH), EC 3.2.1.122
   H2O + Maltose 6-phosphate => D-Glucose 6-phosphate + D-glucose  (cytosol)

19. trehalose-6-phosphate hydrolase (TRE6PH), EC 3.2.1.93
   H2O + alpha,alpha-Trehalose 6-phosphate => D-Glucose 6-phosphate + D-glucose  (cytosol)
   Genes: AMCSP03_RS11600